One subsystem of EMBL GEMs Lactobacillus gastricus DSM 16045, a genome-scale metabolic model of Lactobacillus gastricus DSM 16045: 14 reactions and 6 genes.
The model file names no subsystems; reactions are grouped by the subsystem or pathway that their identifiers have in BiGG, VMH, KEGG or MetaCyc, so a group may be only a fragment of its pathway.

- 2-Oxobutanoate + H+ + Pyruvate -> (S)-2-Aceto-2-hydroxybutanoate + CO2 in the cytosol. 2-aceto-2-hydroxybutanoate synthase (EC 2.2.1.6), no gene assigned.
- (S)-2-Aceto-2-hydroxybutanoate + H+ + NADPH <-> (R)-2,3-Dihydroxy-3-methylpentanoate + NADP+ in the cytosol. Ketol-acid reductoisomerase (2-Acetolactate) (EC 1.1.1.86), encoded by WP_082601353.1.
- (R)-2,3-Dihydroxy-3-methylpentanoate -> (S)-3-Methyl-2-oxopentanoate + H2O in the cytosol. Dihydroxy-acid dehydratase (2,3-dihydroxy-3-methylpentanoate) (EC 4.2.1.9), encoded by WP_056937428.1.
- 2-Oxoglutarate + L-Isoleucine <-> (S)-3-Methyl-2-oxopentanoate + L-Glutamate in the cytosol. Isoleucine transaminase (EC 2.6.1.42), no gene assigned.
- 2-Oxoglutarate + L-Valine <-> 3-Methyl-2-oxobutanoate + L-Glutamate in the cytosol. Valine transaminase (EC 2.6.1.6), no gene assigned.
- 3-Methyl-2-oxobutanoate + Acetyl-CoA + H2O -> 3-Carboxy-3-hydroxy-4-methylpentanoate + CoA + H+ in the cytosol. 2-isopropylmalate synthase (EC 2.3.3.13), encoded by WP_056937446.1.
- 2-Isopropylmaleate + H2O <-> 3-Carboxy-3-hydroxy-4-methylpentanoate in the cytosol. 2-isopropylmalate hydratase (EC 4.2.1.33), encoded by WP_056937448.1 and WP_056937449.1.
- H+ + 2 Pyruvate -> (S)-2-Acetolactate + CO2 in the cytosol. Acetolactate synthase (EC 2.2.1.6), no gene assigned.
- (R)-2,3-Dihydroxy-3-methylbutanoate + NADP+ <-> (S)-2-Acetolactate + H+ + NADPH in the cytosol. Ketol-acid reductoisomerase (2,3-dihydroxy-3-methylbutanoate) (EC 1.1.1.86), encoded by WP_082601353.1.
- (R)-2,3-Dihydroxy-3-methylbutanoate -> 3-Methyl-2-oxobutanoate + H2O in the cytosol. Dihydroxy-acid dehydratase (2,3-dihydroxy-3-methylbutanoate) (EC 4.2.1.9), encoded by WP_056937428.1.
- 3-Carboxy-2-hydroxy-4-methylpentanoate + NAD+ -> 3-Carboxy-4-methyl-2-oxopentanoate + H+ + NADH in the cytosol. 3-isopropylmalate dehydrogenase (EC 1.1.1.85), encoded by WP_056937447.1.
- 3-Carboxy-4-methyl-2-oxopentanoate + H+ -> 4-Methyl-2-oxopentanoate + CO2 in the cytosol. 2-Oxo-4-methyl-3-carboxypentanoate decarboxylation (EC 1.1.1.85), encoded by WP_056937447.1 (can also be spontaneous).
- H2O + L-Leucine + NAD+ <-> 4-Methyl-2-oxopentanoate + H+ + NADH + Ammonium in the cytosol. L leucine dehydrogenase (EC 1.4.1.9), no gene assigned.
- 3-Carboxy-2-hydroxy-4-methylpentanoate <-> 2-Isopropylmaleate + H2O in the cytosol. 3-isopropylmalate dehydratase (EC 4.2.1.33), encoded by WP_056937448.1 and WP_056937449.1.

Genes: WP_056937428.1, WP_056937447.1, WP_056937448.1, WP_056937449.1, WP_056937446.1, WP_082601353.1

Subsystem: Valine, leucine, and isoleucine metabolism